Pentose phosphate pathway - Mycobacterium tuberculosis variant bovis BCG Korea 1168P
KEGG pathway mbk00030
Organism: Mycobacterium tuberculosis variant bovis BCG Korea 1168P (Prokaryotes > Bacteria > Actinomycetota > Mycobacterium)
Derived from the reference map by orthology, which does not show that the pathway is active here.
Class: Metabolism > Carbohydrate metabolism

The pentose phosphate pathway is a process of glucose turnover that produces NADPH as reducing equivalents and pentoses as essential parts of nucleotides. There are two different phases in the pathway. One is irreversible oxidative phase in which glucose-6P is converted to ribulose-5P by oxidative decarboxylation, and NADPH is generated. The other is reversible non-oxidative phase in which phosphorylated sugars are interconverted to generate xylulose-5P, ribulose-5P, and ribose-5P. Phosphoribosyl pyrophosphate (PRPP) formed from ribose-5P is an activated compound used in the biosynthesis of histidine and purine/pyrimidine nucleotides. This pathway map also shows the Entner-Doudoroff pathway where 6-P-gluconate is dehydrated and then cleaved into pyruvate and glyceraldehyde-3P.

[Pentose phosphate pathway (Pentose phosphate cycle) (module M00004, complete in this genome)]
(1) beta-D-Glucose 6-phosphate => D-Glucono-1,5-lactone 6-phosphate. beta-D-Glucose 6-phosphate + NADP+ <=> D-Glucono-1,5-lactone 6-phosphate + NADPH + H+ (R02736, EC 1.1.1.363, 1.1.1.49). Catalysed by glucose-6-phosphate 1-dehydrogenase: K60_015530, K60_012070. Alternatively: beta-D-Glucose 6-phosphate + NAD+ <=> D-Glucono-1,5-lactone 6-phosphate + NADH + H+ (R10907, EC 1.1.1.363). Catalysed by glucose-6-phosphate 1-dehydrogenase: K60_015530, K60_012070.
(2) D-Glucono-1,5-lactone 6-phosphate => 6-Phospho-D-gluconate. D-Glucono-1,5-lactone 6-phosphate + H2O <=> 6-Phospho-D-gluconate (R02035, EC 3.1.1.31). Catalysed by 6-phosphogluconolactonase: K60_015510.
(3) 6-Phospho-D-gluconate => D-Ribulose 5-phosphate. 6-Phospho-D-gluconate + NADP+ <=> D-Ribulose 5-phosphate + CO2 + NADPH + H+ (R01528, EC 1.1.1.44). Catalysed by 6-phosphogluconate dehydrogenase: K60_012080, K60_019300. Alternatively: 6-Phospho-D-gluconate + NAD+ <=> D-Ribulose 5-phosphate + CO2 + NADH + H+ (R10221, EC 1.1.1.343). Catalysed by 6-phosphogluconate dehydrogenase: K60_012080, K60_019300.
(4) D-Ribulose 5-phosphate <=> D-Xylulose 5-phosphate (R01529, EC 5.1.3.1). Catalysed by ribulose-phosphate 3-epimerase: K60_015110.
(5) From the product of step 3: D-Ribulose 5-phosphate <=> D-Ribose 5-phosphate. D-Ribose 5-phosphate <=> D-Ribulose 5-phosphate (R01056, EC 5.3.1.6). Catalysed by ribose 5-phosphate isomerase B: K60_025600.
(6) D-Ribose 5-phosphate + D-Xylulose 5-phosphate <=> Sedoheptulose 7-phosphate + D-Glyceraldehyde 3-phosphate. Sedoheptulose 7-phosphate + D-Glyceraldehyde 3-phosphate <=> D-Ribose 5-phosphate + D-Xylulose 5-phosphate (R01641, EC 2.2.1.1). Catalysed by transketolase: K60_015550.
(7) Sedoheptulose 7-phosphate + D-Glyceraldehyde 3-phosphate <=> D-Erythrose 4-phosphate + D-Fructose 6-phosphate (R08575, EC 2.2.1.2). Catalysed by transaldolase: K60_015540.
(8) D-Erythrose 4-phosphate + D-Xylulose 5-phosphate <=> D-Fructose 6-phosphate + D-Glyceraldehyde 3-phosphate. D-Fructose 6-phosphate + D-Glyceraldehyde 3-phosphate <=> D-Erythrose 4-phosphate + D-Xylulose 5-phosphate (R01067, EC 2.2.1.1). Catalysed by transketolase: K60_015550.
(9) D-Fructose 6-phosphate <=> alpha-D-Glucose 6-phosphate. alpha-D-Glucose 6-phosphate <=> D-Fructose 6-phosphate (R13199, EC 5.3.1.9). Catalysed by glucose-6-phosphate isomerase: K60_010130.
(10) alpha-D-Glucose 6-phosphate <=> beta-D-Glucose 6-phosphate (R02739, EC 5.3.1.9). Catalysed by glucose-6-phosphate isomerase: K60_010130.

[Formaldehyde assimilation, ribulose monophosphate pathway (module M00345, partly present)]
(1) D-Ribulose 5-phosphate + Formaldehyde <=> D-arabino-Hex-3-ulose 6-phosphate. Reaction R05338. No gene is listed for this step.
(2) D-arabino-Hex-3-ulose 6-phosphate <=> D-Fructose 6-phosphate. Reaction R05339. No gene is listed for this step.
(3) D-Fructose 6-phosphate => D-Fructose 1,6-bisphosphate. ATP + D-Fructose 6-phosphate <=> ADP + D-Fructose 1,6-bisphosphate (R00756, EC 2.7.1.11). Catalysed by 6-phosphofructokinase 2: K60_021080; ATP-dependent phosphofructokinase / diphosphate-dependent phosphofructokinase: K60_031210.
(4) D-Fructose 1,6-bisphosphate <=> D-Glyceraldehyde 3-phosphate. D-Fructose 1,6-bisphosphate <=> Glycerone phosphate + D-Glyceraldehyde 3-phosphate (R01068, EC 4.1.2.13). Catalysed by fructose-bisphosphate aldolase, class II: K60_003830.

[Further reactions]
D-Ribose 5-phosphate <=> 5-Phospho-alpha-D-ribose 1-diphosphate. ATP + D-Ribose 5-phosphate <=> AMP + 5-Phospho-alpha-D-ribose 1-diphosphate (R01049, EC 2.7.6.1). Catalysed by ribose-phosphate pyrophosphokinase: K60_010890.
D-Fructose 6-phosphate <=> D-Fructose 1,6-bisphosphate. Diphosphate + D-Fructose 6-phosphate <=> Orthophosphate + D-Fructose 1,6-bisphosphate (R00764, EC 2.7.1.90). Catalysed by ATP-dependent phosphofructokinase / diphosphate-dependent phosphofructokinase: K60_031210.
D-Fructose 1,6-bisphosphate => D-Fructose 6-phosphate. D-Fructose 1,6-bisphosphate + H2O <=> D-Fructose 6-phosphate + Orthophosphate (R00762, EC 3.1.3.11). Catalysed by fructose-1,6-bisphosphatase II: K60_011840.
alpha-D-Glucose 6-phosphate <=> beta-D-Fructose 6-phosphate (R02740, EC 5.3.1.9). Catalysed by glucose-6-phosphate isomerase: K60_010130.
D-Ribose <=> D-Ribose 5-phosphate. ATP + D-Ribose <=> ADP + D-Ribose 5-phosphate (R01051, EC 2.7.1.15). Catalysed by ribokinase: K60_025310.
alpha-D-Ribose 1-phosphate <=> D-Ribose 5-phosphate (R01057, EC 5.4.2.2). Catalysed by phosphoglucomutase: K60_031840.
2-Deoxy-D-ribose 5-phosphate <=> D-Glyceraldehyde 3-phosphate. 2-Deoxy-D-ribose 5-phosphate <=> D-Glyceraldehyde 3-phosphate + Acetaldehyde (R01066, EC 4.1.2.4). Catalysed by deoxyribose-phosphate aldolase: K60_005050.
Deoxyribose <=> 2-Deoxy-D-ribose 5-phosphate. 2-Deoxy-D-ribose 5-phosphate + ADP <=> Deoxyribose + ATP (R02750, EC 2.7.1.15). Catalysed by ribokinase: K60_025310.

[Compounds on the reference map, across all species]
Pyruvate; D-Glucose; D-Fructose 6-phosphate; D-Ribose 5-phosphate; D-Glyceraldehyde 3-phosphate; 5-Phospho-alpha-D-ribose 1-diphosphate; D-Ribose; 3-Phospho-D-glycerate; D-Glucono-1,5-lactone; D-Ribulose 5-phosphate; 2-Dehydro-3-deoxy-D-gluconate; beta-D-Glucose; D-Xylulose 5-phosphate; D-Gluconic acid; D-Glycerate; D-Erythrose 4-phosphate; 6-Phospho-D-gluconate; D-Fructose 1,6-bisphosphate; D-Glyceraldehyde; alpha-D-Ribose 1-phosphate; 2-Phospho-D-glycerate; alpha-D-Glucose 6-phosphate; 2-Deoxy-D-ribose 1-phosphate; 2-Deoxy-D-ribose 5-phosphate; D-Ribose 1,5-bisphosphate; beta-D-Glucose 6-phosphate; D-Ribulose 1,5-bisphosphate; 6-Phospho-2-dehydro-D-gluconate; D-Glucono-1,5-lactone 6-phosphate; Deoxyribose; Sedoheptulose; 2-Amino-2-deoxy-D-gluconate; 2-Dehydro-3-deoxy-6-phospho-D-gluconate; Sedoheptulose 7-phosphate; D-arabino-Hex-3-ulose 6-phosphate; 2-Keto-D-gluconic acid; D-Glucosaminate-6-phosphate

[Modules complete in this genome]
Pentose phosphate pathway (Pentose phosphate cycle) (M00004)
PRPP biosynthesis, ribose-5P => PRPP (M00005)
Pentose phosphate pathway, oxidative phase, glucose-6P => ribulose-5P (M00006)
Pentose phosphate pathway, non-oxidative phase, fructose-6P => ribose-5P (M00007)

[Related pathways]
Glycolysis / Gluconeogenesis; Pentose and glucuronate interconversions; Galactose metabolism; Purine metabolism; Pyrimidine metabolism; Histidine metabolism; Glyoxylate and dicarboxylate metabolism; Vitamin B6 metabolism
